A KEGG organism pathway
Organism: Haliotis cracherodii (black abalone) (Eukaryotes > Animals > other Protostomes > Mollusks)
Derived from the reference map by orthology, which does not show that the pathway is active here.
Only part of this genome's gene assignments is listed here.

Reactions:
* 1-Hydroxymethylnaphthalene => 1-Naphthaldehyde. 1-Hydroxymethylnaphthalene + NAD+ <=> 1-Naphthaldehyde + NADH + H+ (R06917, EC 1.1.1.1). Catalysed by S-(hydroxymethyl)glutathione dehydrogenase / alcohol dehydrogenase: 139468549.
* (2-Naphthyl)methanol => 2-Naphthaldehyde. (2-Naphthyl)methanol + NAD+ <=> 2-Naphthaldehyde + NADH + H+ (R06927, EC 1.1.1.1). Catalysed by S-(hydroxymethyl)glutathione dehydrogenase / alcohol dehydrogenase: 139468549.

The pathway described above: Degradation of aromatic compounds - Haliotis cracherodii (black abalone)
KEGG pathway hcra01220
Class: Pathway map

Microorganisms are known to be capable of degrading diverse chemical substances including man-made chemicals in the environment that are mostly aromatic compounds. This diagram illustrates combination patterns of reaction modules for biodegradation of aromatic compounds, consisting of three main types of ring dihydroxylation modules, followed by meta- or ortho-cleavage modules, together with an optional preprocessing module for converting methyl group to carboxyl group on the aromatic ring.
